Heme synthesis in Streptococcus mutans NLML8
Subsystem of AGORA2 Streptococcus mutans NLML8, a genome-scale metabolic model of Streptococcus mutans NLML8, version 2.01. It holds 7 reactions and 2 genes.

1. Ferrochelatase, Cytosol (FCLTc)
   Fe2+ + Protoporphyrin => 2 H+ + Protoheme  (cytosol)
   Genes: SMU88_RS06220

2. glutamate-1-semialdehyde aminotransferase (G1SAT), EC 5.4.3.8
   L-Glutamate 1-semialdehyde <=> 5-Amino-4-oxopentanoate  (cytosol)

3. Porphobilinogen Synthase (PPBNGS), EC 4.2.1.24
   2 5-Amino-4-oxopentanoate => 2 H2O + H+ + Porphobilinogen  (cytosol)

4. Hydroxymethylbilane Synthase (HMBS), EC 2.5.1.61, 4.3.1.8
   H2O + 4 Porphobilinogen => Hydroxymethylbilane + 4 Ammonium  (cytosol)

5. Uroporphyrinogen-Iii Synthase (UPP3S), EC 4.2.1.75
   Hydroxymethylbilane => H2O + Uroporphyrinogen III  (cytosol)

6. Uroporphyrinogen Decarboxylase (Uroporphyrinogen Iii) (UPPDC1), EC 4.1.1.37
   4 H+ + Uroporphyrinogen III => 4 CO2 + Coproporphyrinogen III  (cytosol)

7. Coproporphyrinogen Oxidase (O2 Required) (CPPPGO), EC 1.3.3.3
   Coproporphyrinogen III + 2 H+ + O2 => 2 CO2 + 2 H2O + Protoporphyrinogen IX  (cytosol)
   Genes: SMU88_RS02695

Genes: SMU88_RS02695, SMU88_RS06220